One subsystem of SRR9205640.asm1 (Gibbons-Lab/2021_microbiome_course_data), a genome-scale metabolic model of an organism or community that the file does not name: 98 reactions and 12 genes.
The model file names no subsystems; reactions are grouped by the subsystem or pathway that their identifiers have in BiGG, VMH, KEGG or MetaCyc, so a group may be only a fragment of its pathway.

reaction | equation | compartment | EC | gene rule | PMID
2-acyl-glycerophospho-ethanolamine acyltransferase (n-C14:0) | 2-Acyl-sn-glycero-3-phosphoethanolamine (n-C14:0) + ATP + Tetradecanoate (n-C14:0) -> AMP + Phosphatidylethanolamine (ditetradecanoyl, n-C14:0) + Diphosphate | cytosol | - | k141_4_443 | -
2-acyl-glycerophospho-ethanolamine acyltransferase (n-C16:0) | 2-Acyl-sn-glycero-3-phosphoethanolamine (n-C16:0) + ATP + Hexadecanoate (n-C16:0) -> AMP + Phosphatidylethanolamine (dihexadecanoyl, n-C16:0) + Diphosphate | cytosol | 2.3.1.40 | k141_4_443 | -
2-acyl-glycerophospho-ethanolamine acyltransferase (n-C18:0) | 2-Acyl-sn-glycero-3-phosphoethanolamine (n-C18:0) + ATP + Octadecanoate (n-C18:0) -> AMP + Phosphatidylethanolamine (dioctadecanoyl, n-C18:0) + Diphosphate | cytosol | 2.3.1.40 | k141_4_443 | -
2-acyl-glycerophospho-ethanolamine acyltransferase (n-C18:1) | 2-Acyl-sn-glycero-3-phosphoethanolamine (n-C18:1) + ATP + Octadecenoate (n-C18:1) -> AMP + Phosphatidylethanolamine (dioctadec-11-enoyl, n-C18:1) + Diphosphate | cytosol | - | k141_4_443 | -
2-acyl-glycerophospho-glycerol acyltransferase (n-C18:1) | 2-Acyl-sn-glycero-3-phosphoglycerol (n-C18:1) + ATP + Octadecenoate (n-C18:1) -> AMP + Phosphatidylglycerol (dioctadec-11-enoyl, n-C18:1) + Diphosphate | cytosol | - | k141_4_443 | -
Acyl-(acyl carrier protein):phosphate acyltransferase (C12:0) | Dodecanoyl-ACP (n-C12:0ACP) + H+ + Phosphate -> Acyl carrier protein + Dodecanoly-phosphate (n-C12:0) | cytosol | - | k141_33_56 | -
Acylphosphatase (C12:0) | Dodecanoly-phosphate (n-C12:0) + H2O -> Dodecanoate (n-C12:0) + 2 H+ + Phosphate | cytosol | - | - | -
2-acyl-glycerophospho-glycerol acyltransferase (n-C12:0) | 2-Acyl-sn-glycero-3-phosphoglycerol (n-C12:0) + ATP + Dodecanoate (n-C12:0) -> AMP + Phosphatidylglycerol (didodecanoyl, n-C12:0) + Diphosphate | cytosol | - | k141_4_443 | -
Acyl-(acyl carrier protein):phosphate acyltransferase (C14:1) | H+ + Phosphate + Cis-tetradec-7-enoyl-[acyl-carrier protein] (n-C14:1) -> Acyl carrier protein + Tetradecanoyl-phosphate (n-C14:1) | cytosol | - | k141_33_56 | -
Acylphosphatase (C14:1) | H2O + Tetradecanoyl-phosphate (n-C14:1) -> 2 H+ + Phosphate + Tetradecenoate (n-C14:1) | cytosol | - | - | -
2-acyl-glycerophospho-ethanolamine acyltransferase (n-C14:1) | 2-Acyl-sn-glycero-3-phosphoethanolamine (n-C14:1) + ATP + Tetradecenoate (n-C14:1) -> AMP + Phosphatidylethanolamine (ditetradec-7-enoyl, n-C14:1) + Diphosphate | cytosol | - | k141_4_443 | -
2-acyl-glycerophospho-glycerol acyltransferase (n-C14:1) | 2-Acyl-sn-glycero-3-phosphoglycerol (n-C14:1) + ATP + Tetradecenoate (n-C14:1) -> AMP + Phosphatidylglycerol (ditetradec-7-enoyl, n-C14:1) + Diphosphate | cytosol | - | k141_4_443 | -
Acyl-(acyl carrier protein):phosphate acyltransferase (C16:1) | H+ + Cis-hexadec-9-enoyl-[acyl-carrier protein] (n-C16:1) + Phosphate -> Acyl carrier protein + Hexadecanoyl-phosphate (n-C16:1) | cytosol | - | k141_33_56 | -
Acylphosphatase (C16:1) | H2O + Hexadecanoyl-phosphate (n-C16:1) -> 2 H+ + Hexadecenoate (n-C16:1) + Phosphate | cytosol | - | - | -
2-acyl-glycerophospho-ethanolamine acyltransferase (n-C16:1) | 2-Acyl-sn-glycero-3-phosphoethanolamine (n-C16:1) + ATP + Hexadecenoate (n-C16:1) -> AMP + Phosphatidylethanolamine (dihexadec-9enoyl, n-C16:1) + Diphosphate | cytosol | - | k141_4_443 | -
Diacylglycerol kinase (n-C14:0) | 1,2-Diacyl-sn-glycerol (ditetradecanoyl, n-C14:0) + ATP -> ADP + H+ + 1,2-ditetradecanoyl-sn-glycerol 3-phosphate | cytosol | - | k141_10_75 or k141_4_463 | -
CDP-diacylglycerol synthetase (n-C14:0) | CTP + H+ + 1,2-ditetradecanoyl-sn-glycerol 3-phosphate -> CDP-1,2-ditetradecanoylglycerol + Diphosphate | cytosol | 2.7.7.41 | k141_52_137 or k141_61_111 | -
Phosphatidylglycerol synthase (n-C14:0) | CDP-1,2-ditetradecanoylglycerol + Glycerol 3-phosphate -> CMP + H+ + Phosphatidylglycerophosphate (ditetradecanoyl, n-C14:0) | cytosol | - | - | -
Phosphatidylglycerol phosphate phosphatase (n-C14:0) | H2O + Phosphatidylglycerophosphate (ditetradecanoyl, n-C14:0) -> Phosphatidylglycerol (ditetradecanoyl, n-C14:0) + Phosphate | cytosol | - | - | -
Diacylglycerol kinase (n-C14:1) | 1,2-Diacyl-sn-glycerol (ditetradec-7-enoyl, n-C14:1) + ATP -> ADP + H+ + 1,2-ditetradec-7-enoyl-sn-glycerol 3-phosphate | cytosol | - | k141_4_463 | -
CDP-diacylglycerol synthetase (n-C14:1) | CTP + H+ + 1,2-ditetradec-7-enoyl-sn-glycerol 3-phosphate -> CDP-1,2-ditetradec-7-enoylglycerol + Diphosphate | cytosol | 2.7.7.41 | k141_52_137 or k141_61_111 | -
Phosphatidylglycerol synthase (n-C14:1) | CDP-1,2-ditetradec-7-enoylglycerol + Glycerol 3-phosphate -> CMP + H+ + Phosphatidylglycerophosphate (ditetradec-7-enoyl, n-C14:1) | cytosol | - | - | -
Phosphatidylserine syntase (n-C14:1) | CDP-1,2-ditetradec-7-enoylglycerol + L-Serine -> CMP + H+ + Phosphatidylserine (ditetradec-7-enoyl, n-C14:1) | cytosol | - | k141_61_172 | -
Phosphatidylserine decarboxylase (n-C14:1) | H+ + Phosphatidylserine (ditetradec-7-enoyl, n-C14:1) -> CO2 + Phosphatidylethanolamine (ditetradec-7-enoyl, n-C14:1) | cytosol | - | k141_61_171 | -
Diacylglycerol kinase (n-C16:0) | 1,2-Diacyl-sn-glycerol (dihexadecanoyl, n-C16:0) + ATP -> ADP + H+ + 1,2-dihexadecanoyl-sn-glycerol 3-phosphate | cytosol | 2.7.1.107 | k141_10_75 or k141_4_463 | -
CDP-diacylglycerol synthetase (n-C16:0) | CTP + H+ + 1,2-dihexadecanoyl-sn-glycerol 3-phosphate -> CDP-1,2-dihexadecanoylglycerol + Diphosphate | cytosol | 2.7.7.41 | k141_52_137 or k141_61_111 | -
CLS | CDP-1,2-dihexadecanoylglycerol + Phosphatidylglycerol (dihexadecanoyl, n-C16:0) <-> Cardiolipin (tetrahexadecanoyl, n-C16:0) + CMP + H+ | cytosol | - | - | -
Cardiolipin synthase (n-C16:0) | 2 Phosphatidylglycerol (dihexadecanoyl, n-C16:0) <-> Cardiolipin (tetrahexadecanoyl, n-C16:0) + Glycerol | cytosol | - | k141_61_136 | -
Phosphatidylglycerol synthase (n-C16:0) | CDP-1,2-dihexadecanoylglycerol + Glycerol 3-phosphate -> CMP + H+ + Phosphatidylglycerophosphate (dihexadecanoyl, n-C16:0) | cytosol | 2.7.8.5 | - | -
Phosphatidylglycerol phosphate phosphatase (n-C16:0) | H2O + Phosphatidylglycerophosphate (dihexadecanoyl, n-C16:0) -> Phosphatidylglycerol (dihexadecanoyl, n-C16:0) + Phosphate | cytosol | 3.1.3.27 | k141_10_75 | -
Diacylglycerol kinase (n-C16:1) | 1,2-Diacyl-sn-glycerol (dihexadec-9-enoyl, n-C16:1) + ATP -> ADP + H+ + 1,2-dihexadec-9-enoyl-sn-glycerol 3-phosphate | cytosol | - | k141_10_75 or k141_4_463 | -
CDP-diacylglycerol synthetase (n-C16:1) | CTP + H+ + 1,2-dihexadec-9-enoyl-sn-glycerol 3-phosphate -> CDP-1,2-dihexadec-9-enoylglycerol + Diphosphate | cytosol | 2.7.7.41 | k141_52_137 or k141_61_111 | -
Phosphatidylglycerol synthase (n-C16:1) | CDP-1,2-dihexadec-9-enoylglycerol + Glycerol 3-phosphate -> CMP + H+ + Phosphatidylglycerophosphate (dihexadec-9-enoyl, n-C16:1) | cytosol | 2.7.8.5 | - | -
Phosphatidylglycerol phosphate phosphatase (n-C16:1) | H2O + Phosphatidylglycerophosphate (dihexadec-9-enoyl, n-C16:1) -> Phosphatidylglycerol (dihexadec-9-enoyl, n-C16:1) + Phosphate | cytosol | 3.1.3.27 | - | -
Phosphatidylserine syntase (n-C16:1) | CDP-1,2-dihexadec-9-enoylglycerol + L-Serine -> CMP + H+ + Phosphatidylserine (dihexadec-9-enoyl, n-C16:1) | cytosol | 2.7.8.8 | k141_61_172 | -
Phosphatidylserine decarboxylase (n-C16:1) | H+ + Phosphatidylserine (dihexadec-9-enoyl, n-C16:1) -> CO2 + Phosphatidylethanolamine (dihexadec-9enoyl, n-C16:1) | cytosol | 4.1.1.65 | k141_61_171 | -
Diacylglycerol kinase (n-C18:0) | 1,2-Diacyl-sn-glycerol (dioctadecanoyl, n-C18:0) + ATP -> ADP + H+ + 1,2-dioctadecanoyl-sn-glycerol 3-phosphate | cytosol | - | k141_10_75 or k141_4_463 | -
CDP-diacylglycerol synthetase (n-C18:0) | CTP + H+ + 1,2-dioctadecanoyl-sn-glycerol 3-phosphate -> CDP-1,2-dioctadecanoylglycerol + Diphosphate | cytosol | 2.7.7.41 | k141_52_137 or k141_61_111 | -
Phosphatidylglycerol synthase (n-C18:0) | CDP-1,2-dioctadecanoylglycerol + Glycerol 3-phosphate -> CMP + H+ + Phosphatidylglycerophosphate (dioctadecanoyl, n-C18:0) | cytosol | 2.7.8.5 | - | -
Phosphatidylglycerol phosphate phosphatase (n-C18:0) | H2O + Phosphatidylglycerophosphate (dioctadecanoyl, n-C18:0) -> Phosphatidylglycerol (dioctadecanoyl, n-C18:0) + Phosphate | cytosol | 3.1.3.27 | - | -
Diacylglycerol kinase (n-C18:1) | 1,2-Diacyl-sn-glycerol (dioctadec-11-enoyl, n-C18:1) + ATP -> ADP + H+ + 1,2-dioctadec-11-enoyl-sn-glycerol 3-phosphate | cytosol | - | k141_10_75 or k141_4_463 | -
CDP-diacylglycerol synthetase (n-C18:1) | CTP + H+ + 1,2-dioctadec-11-enoyl-sn-glycerol 3-phosphate -> CDP-1,2-dioctadec-11-enoylglycerol + Diphosphate | cytosol | 2.7.7.41 | k141_52_137 or k141_61_111 | -
Phosphatidylglycerol synthase (n-C18:1) | CDP-1,2-dioctadec-11-enoylglycerol + Glycerol 3-phosphate -> CMP + H+ + Phosphatidylglycerophosphate (dioctadec-11-enoyl, n-C18:1) | cytosol | 2.7.8.5 | - | -
Glycerol 3 phosphate dehydrogenase  NAD | Dihydroxyacetone phosphate + H+ + NADH <-> Glycerol 3-phosphate + NAD+ | cytosol | 1.1.1.8, 1.1.1.94 | k141_41_104 | -
Glycerol-3-phosphate acyltransferase (C12:0) | Dodecanoyl-ACP (n-C12:0ACP) + Glycerol 3-phosphate -> 1-dodecanoyl-sn-glycerol 3-phosphate + Acyl carrier protein | cytosol | 2.3.1.15 | k141_33_56 | -
1-tetradecanoyl-sn-glycerol 3-phosphate O-acyltransferase (n-C12:0) | 1-dodecanoyl-sn-glycerol 3-phosphate + Dodecanoyl-ACP (n-C12:0ACP) -> Acyl carrier protein + 1,2-didodecanoyl-sn-glycerol 3-phosphate | cytosol | 2.3.1.51 | k141_13_221 | -
CDP-diacylglycerol synthetase (n-C12:0) | CTP + H+ + 1,2-didodecanoyl-sn-glycerol 3-phosphate -> CDP-1,2-didodecanoylglycerol + Diphosphate | cytosol | 2.7.7.41 | k141_52_137 or k141_61_111 | -
Phosphatidylglycerol synthase (n-C12:0) | CDP-1,2-didodecanoylglycerol + Glycerol 3-phosphate -> CMP + H+ + Phosphatidylglycerophosphate (didodecanoyl, n-C12:0) | cytosol | 2.7.8.5 | - | -
Phosphatidylserine syntase (n-C12:0) | CDP-1,2-didodecanoylglycerol + L-Serine -> CMP + H+ + Phosphatidylserine (didodecanoyl, n-C12:0) | cytosol | 2.7.8.8 | k141_61_172 | -
Phosphatidylserine decarboxylase (n-C12:0) | H+ + Phosphatidylserine (didodecanoyl, n-C12:0) -> CO2 + Phosphatidylethanolamine (didodecanoyl, n-C12:0) | cytosol | 4.1.1.65 | k141_61_171 | -
Glycerol-3-phosphate acyltransferase (C14:1) | Glycerol 3-phosphate + Cis-tetradec-7-enoyl-[acyl-carrier protein] (n-C14:1) -> 1-tetradec-7-enoyl-sn-glycerol 3-phosphate + Acyl carrier protein | cytosol | 2.3.1.15 | k141_33_56 | -
1-tetradec-7-enoyl-sn-glycerol 3-phosphate O-acyltransferase (n-C14:1) | 1-tetradec-7-enoyl-sn-glycerol 3-phosphate + Cis-tetradec-7-enoyl-[acyl-carrier protein] (n-C14:1) -> Acyl carrier protein + 1,2-ditetradec-7-enoyl-sn-glycerol 3-phosphate | cytosol | 2.3.1.51 | k141_13_221 | -
Glycerol-3-phosphate acyltransferase (C16:1) | Glycerol 3-phosphate + Cis-hexadec-9-enoyl-[acyl-carrier protein] (n-C16:1) -> 1-hexadec-9-enoyl-sn-glycerol 3-phosphate + Acyl carrier protein | cytosol | 2.3.1.15 | k141_33_56 | -
1-hexadec-7-enoyl-sn-glycerol 3-phosphate O-acyltransferase (n-C16:1) | 1-hexadec-9-enoyl-sn-glycerol 3-phosphate + Cis-hexadec-9-enoyl-[acyl-carrier protein] (n-C16:1) -> Acyl carrier protein + 1,2-dihexadec-9-enoyl-sn-glycerol 3-phosphate | cytosol | 2.3.1.51 | k141_13_221 | -
Lysophospholipase L2 (2-acylglycerophosphoethanolamine, n-C14:1) | 2-Acyl-sn-glycero-3-phosphoethanolamine (n-C14:1) + H2O -> Sn-Glycero-3-phosphoethanolamine + H+ + Tetradecenoate (n-C14:1) | cytosol | - | - | -
Glycerophosphodiester phosphodiesterase (Glycerophosphoethanolamine) | Sn-Glycero-3-phosphoethanolamine + H2O -> Ethanolamine + Glycerol 3-phosphate + H+ | cytosol | 3.1.4.2, 3.1.4.46 | - | -
Lysophospholipase L2 (2-acylglycerophosphoethanolamine, n-C16:1) | 2-Acyl-sn-glycero-3-phosphoethanolamine (n-C16:1) + H2O -> Sn-Glycero-3-phosphoethanolamine + H+ + Hexadecenoate (n-C16:1) | cytosol | - | - | -
Phosphatidylglycerol phosphate phosphatase (periplasm, n-C14:0) | H2O + Phosphatidylglycerophosphate (didodecanoyl, n-C12:0) -> Phosphatidylglycerol (didodecanoyl, n-C12:0) + Phosphate | periplasm | 3.1.3.27 | - | -
Cardiolipin synthase (periplasmic, n-C12:0) | 2 Phosphatidylglycerol (didodecanoyl, n-C12:0) <-> Cardiolipin (tetradodecanoyl, n-C12:0) + Glycerol | periplasm | - | k141_41_179 or k141_61_136 | -
Cardiolipin hydrolase (periplasm, n-C12:0) | Cardiolipin (tetradodecanoyl, n-C12:0) + H2O -> H+ + 1,2-didodecanoyl-sn-glycerol 3-phosphate + Phosphatidylglycerol (didodecanoyl, n-C12:0) | periplasm | - | - | -
Phospholipase A2 (phosphatidate, n-C12:0) (periplasm) | H2O + 1,2-didodecanoyl-sn-glycerol 3-phosphate -> 1-dodecanoyl-sn-glycerol 3-phosphate + Dodecanoate (n-C12:0) + H+ | periplasm | 3.1.1.4 | - | -
Lysophospholipase L1 (2-acylglycerophosphotidate, n-C12:0) (periplasm) | 1-dodecanoyl-sn-glycerol 3-phosphate + H2O -> Dodecanoate (n-C12:0) + Glycerol 3-phosphate + H+ | periplasm | 3.1.1.5 | - | -
Phospholipase A1 (phosphatidylglycerol, n-C12:0) (periplasm) | H2O + Phosphatidylglycerol (didodecanoyl, n-C12:0) -> 2-Acyl-sn-glycero-3-phosphoglycerol (n-C12:0) + Dodecanoate (n-C12:0) + H+ | periplasm | - | - | -
Cardiolipin synthase (periplasmic, n-C14:0) | 2 Phosphatidylglycerol (ditetradecanoyl, n-C14:0) <-> Cardiolipin (tetratetradecanoyl, n-C14:0) + Glycerol | periplasm | - | k141_41_179 or k141_61_136 | -
Cardiolipin hydrolase (periplasm, n-C14:0) | Cardiolipin (tetratetradecanoyl, n-C14:0) + H2O -> H+ + 1,2-ditetradecanoyl-sn-glycerol 3-phosphate + Phosphatidylglycerol (ditetradecanoyl, n-C14:0) | periplasm | - | - | -
Phosphatidate phosphatase (periplasmic, n-C14:0) | H2O + 1,2-ditetradecanoyl-sn-glycerol 3-phosphate -> 1,2-Diacyl-sn-glycerol (ditetradecanoyl, n-C14:0) + Phosphate | periplasm | - | - | -
Cardiolipin synthase (periplasmic, n-C14:1) | 2 Phosphatidylglycerol (ditetradec-7-enoyl, n-C14:1) <-> Cardiolipin (tetratetradec-7-enoyl, n-C14:1) + Glycerol | periplasm | - | k141_41_179 or k141_61_136 | -
Cardiolipin hydrolase (periplasm, n-C14:1) | Cardiolipin (tetratetradec-7-enoyl, n-C14:1) + H2O -> H+ + 1,2-ditetradec-7-enoyl-sn-glycerol 3-phosphate + Phosphatidylglycerol (ditetradec-7-enoyl, n-C14:1) | periplasm | - | - | -
Phosphatidate phosphatase (periplasmic, n-C14:1) | H2O + 1,2-ditetradec-7-enoyl-sn-glycerol 3-phosphate -> 1,2-Diacyl-sn-glycerol (ditetradec-7-enoyl, n-C14:1) + Phosphate | periplasm | - | - | -
Phospholipase A1 (phosphatidylglycerol, n-C14:1) (periplasm) | H2O + Phosphatidylglycerol (ditetradec-7-enoyl, n-C14:1) -> 2-Acyl-sn-glycero-3-phosphoglycerol (n-C14:1) + H+ + Tetradecenoate (n-C14:1) | periplasm | - | - | -
Cardiolipin synthase (periplasmic, n-C16:0) | 2 Phosphatidylglycerol (dihexadecanoyl, n-C16:0) <-> Cardiolipin (tetrahexadecanoyl, n-C16:0) + Glycerol | periplasm | - | k141_41_179 or k141_61_136 | -
Cardiolipin hydrolase (periplasm, n-C16:0) | Cardiolipin (tetrahexadecanoyl, n-C16:0) + H2O -> H+ + 1,2-dihexadecanoyl-sn-glycerol 3-phosphate + Phosphatidylglycerol (dihexadecanoyl, n-C16:0) | periplasm | - | - | -
Phosphatidate phosphatase (periplasmic, n-C16:0) | H2O + 1,2-dihexadecanoyl-sn-glycerol 3-phosphate -> 1,2-Diacyl-sn-glycerol (dihexadecanoyl, n-C16:0) + Phosphate | periplasm | 3.1.3.4 | - | -
Cardiolipin synthase (periplasmic, n-C16:1) | 2 Phosphatidylglycerol (dihexadec-9-enoyl, n-C16:1) <-> Cardiolipin (tetrahexadec-9-enoyl, n-C16:1) + Glycerol | periplasm | - | k141_41_179 or k141_61_136 | -
Cardiolipin hydrolase (periplasm, n-C16:1) | Cardiolipin (tetrahexadec-9-enoyl, n-C16:1) + H2O -> H+ + 1,2-dihexadec-9-enoyl-sn-glycerol 3-phosphate + Phosphatidylglycerol (dihexadec-9-enoyl, n-C16:1) | periplasm | - | - | -
Phosphatidate phosphatase (periplasmic, n-C16:1) | H2O + 1,2-dihexadec-9-enoyl-sn-glycerol 3-phosphate -> 1,2-Diacyl-sn-glycerol (dihexadec-9-enoyl, n-C16:1) + Phosphate | periplasm | - | - | -
Cardiolipin synthase (periplasmic, n-C18:0) | 2 Phosphatidylglycerol (dioctadecanoyl, n-C18:0) <-> Cardiolipin (tetraoctadecanoyl, n-C18:0) + Glycerol | periplasm | - | k141_41_179 or k141_61_136 | -
Cardiolipin hydrolase (periplasm, n-C18:0) | Cardiolipin (tetraoctadecanoyl, n-C18:0) + H2O -> H+ + 1,2-dioctadecanoyl-sn-glycerol 3-phosphate + Phosphatidylglycerol (dioctadecanoyl, n-C18:0) | periplasm | - | - | -
Phosphatidate phosphatase (periplasmic, n-C18:0) | H2O + 1,2-dioctadecanoyl-sn-glycerol 3-phosphate -> 1,2-Diacyl-sn-glycerol (dioctadecanoyl, n-C18:0) + Phosphate | periplasm | - | - | -
Cardiolipin synthase (periplasmic, n-C18:1) | 2 Phosphatidylglycerol (dioctadec-11-enoyl, n-C18:1) <-> Cardiolipin (tetraoctadec-11-enoyl, n-C18:1) + Glycerol | periplasm | - | k141_41_179 or k141_61_136 | -
Cardiolipin hydrolase (periplasm, n-C18:1) | Cardiolipin (tetraoctadec-11-enoyl, n-C18:1) + H2O -> H+ + 1,2-dioctadec-11-enoyl-sn-glycerol 3-phosphate + Phosphatidylglycerol (dioctadec-11-enoyl, n-C18:1) | periplasm | - | - | -
Phosphatidate phosphatase (periplasmic, n-C18:1) | H2O + 1,2-dioctadec-11-enoyl-sn-glycerol 3-phosphate -> 1,2-Diacyl-sn-glycerol (dioctadec-11-enoyl, n-C18:1) + Phosphate | periplasm | - | - | -
Phospholipase A1 (phosphatidylglycerol, n-C18:1) (periplasm) | H2O + Phosphatidylglycerol (dioctadec-11-enoyl, n-C18:1) -> 2-Acyl-sn-glycero-3-phosphoglycerol (n-C18:1) + H+ + Octadecenoate (n-C18:1) | periplasm | - | - | -
Phosphatidylglycerol phosphate phosphatase (periplasm, n-C14:0) | H2O + Phosphatidylglycerophosphate (ditetradecanoyl, n-C14:0) -> Phosphatidylglycerol (ditetradecanoyl, n-C14:0) + Phosphate | periplasm | - | - | -
Phosphatidylglycerol phosphate phosphatase (periplasm, n-C14:1) | H2O + Phosphatidylglycerophosphate (ditetradec-7-enoyl, n-C14:1) -> Phosphatidylglycerol (ditetradec-7-enoyl, n-C14:1) + Phosphate | periplasm | - | - | -
Phosphatidylglycerol phosphate phosphatase (periplasm, n-C16:0) | H2O + Phosphatidylglycerophosphate (dihexadecanoyl, n-C16:0) -> Phosphatidylglycerol (dihexadecanoyl, n-C16:0) + Phosphate | periplasm | 3.1.3.27 | - | -
Phosphatidylglycerol phosphate phosphatase (periplasm, n-C16:1) | H2O + Phosphatidylglycerophosphate (dihexadec-9-enoyl, n-C16:1) -> Phosphatidylglycerol (dihexadec-9-enoyl, n-C16:1) + Phosphate | periplasm | 3.1.3.27 | - | -
Phosphatidylglycerol phosphate phosphatase (periplasm, n-C18:0) | H2O + Phosphatidylglycerophosphate (dioctadecanoyl, n-C18:0) -> Phosphatidylglycerol (dioctadecanoyl, n-C18:0) + Phosphate | periplasm | 3.1.3.27 | - | -
Phosphatidylglycerol phosphate phosphatase (periplasm, n-C18:1) | H2O + Phosphatidylglycerophosphate (dioctadec-11-enoyl, n-C18:1) -> Phosphatidylglycerol (dioctadec-11-enoyl, n-C18:1) + Phosphate | periplasm | 3.1.3.27 | - | -
Phospholipase A1 (phosphatidylethanolamine, n-C14:0) (periplasm) | H2O + Phosphatidylethanolamine (ditetradecanoyl, n-C14:0) -> 2-Acyl-sn-glycero-3-phosphoethanolamine (n-C14:0) + H+ + Tetradecanoate (n-C14:0) | periplasm | - | - | -
Phospholipase A1 (phosphatidylethanolamine, n-C14:1) (periplasm) | H2O + Phosphatidylethanolamine (ditetradec-7-enoyl, n-C14:1) -> 2-Acyl-sn-glycero-3-phosphoethanolamine (n-C14:1) + H+ + Tetradecenoate (n-C14:1) | periplasm | - | - | -
Phospholipase A1 (phosphatidylethanolamine, n-C16:0) (periplasm) | H2O + Phosphatidylethanolamine (dihexadecanoyl, n-C16:0) -> 2-Acyl-sn-glycero-3-phosphoethanolamine (n-C16:0) + H+ + Hexadecanoate (n-C16:0) | periplasm | 3.1.1.32 | - | -
Phospholipase A1 (phosphatidylethanolamine, n-C16:1) (periplasm) | H2O + Phosphatidylethanolamine (dihexadec-9enoyl, n-C16:1) -> 2-Acyl-sn-glycero-3-phosphoethanolamine (n-C16:1) + H+ + Hexadecenoate (n-C16:1) | periplasm | - | - | -
Phospholipase A1 (phosphatidylethanolamine, n-C18:0) (periplasm) | H2O + Phosphatidylethanolamine (dioctadecanoyl, n-C18:0) -> 2-Acyl-sn-glycero-3-phosphoethanolamine (n-C18:0) + H+ + Octadecanoate (n-C18:0) | periplasm | 3.1.1.32 | - | -
Phospholipase A1 (phosphatidylethanolamine, n-C18:1) (periplasm) | H2O + Phosphatidylethanolamine (dioctadec-11-enoyl, n-C18:1) -> 2-Acyl-sn-glycero-3-phosphoethanolamine (n-C18:1) + H+ + Octadecenoate (n-C18:1) | periplasm | - | - | -
Phospholipase A2 (phosphatidylethanolamine, n-C12:0) (periplasm) | H2O + Phosphatidylethanolamine (didodecanoyl, n-C12:0) -> 1-Acyl-sn-glycero-3-phosphoethanolamine (n-C12:0) + Dodecanoate (n-C12:0) + H+ | periplasm | - | - | -
Lysophospholipase L1 (2-acylglycerophosphoethanolamine, n-C12:0) (periplasm) | 1-Acyl-sn-glycero-3-phosphoethanolamine (n-C12:0) + H2O -> Dodecanoate (n-C12:0) + Sn-Glycero-3-phosphoethanolamine + H+ | periplasm | - | - | -
Glycerophosphodiester phosphodiesterase (Glycerophosphoethanolamine) | Sn-Glycero-3-phosphoethanolamine + H2O -> Ethanolamine + Glycerol 3-phosphate + H+ | periplasm | 3.1.4.2, 3.1.4.46 | - | -

Genes: k141_4_443, k141_33_56, k141_13_221, k141_41_179, k141_61_136, k141_10_75, k141_4_463, k141_52_137, k141_61_111, k141_41_104, k141_61_171, k141_61_172

Subsystem: Glycerophospholipid metabolism